A KEGG organism pathway
Organism: Burkholderia oklahomensis C6786 (Prokaryotes > Bacteria > Betaproteobacteria > Burkholderia)
Projected from a reference pathway through KEGG orthologs, so not all of it need apply to this organism.

Reaction sequence 1 (genes listed for only part of it)
(1) D-Erythrose 4-phosphate <=> 4-Phospho-D-erythronate. Reaction R01825. No gene is listed for this step.
(2) 4-Phospho-D-erythronate <=> 2-Oxo-3-hydroxy-4-phosphobutanoate. Reaction R04210. No gene is listed for this step.
(3) 2-Oxo-3-hydroxy-4-phosphobutanoate <=> O-Phospho-4-hydroxy-L-threonine. O-Phospho-4-hydroxy-L-threonine + 2-Oxoglutarate <=> 2-Oxo-3-hydroxy-4-phosphobutanoate + L-Glutamate (R05085, EC 2.6.1.52). Catalysed by phosphoserine aminotransferase: serC (BG90_2568), serC (BG90_2912).
(4) O-Phospho-4-hydroxy-L-threonine => 2-Amino-3-oxo-4-phosphonooxybutyrate. O-Phospho-4-hydroxy-L-threonine + NAD+ <=> 2-Amino-3-oxo-4-phosphonooxybutyrate + NADH + H+ (R05681, EC 1.1.1.262). Catalysed by 4-hydroxythreonine-4-phosphate dehydrogenase: pdxA (BG90_933).
(5) 2-Amino-3-oxo-4-phosphonooxybutyrate => 3-Amino-2-oxopropyl phosphate. 2-Amino-3-oxo-4-phosphonooxybutyrate <=> 3-Amino-2-oxopropyl phosphate + CO2 (R07406, EC 1.1.1.262). Catalysed by 4-hydroxythreonine-4-phosphate dehydrogenase: pdxA.
(6) 3-Amino-2-oxopropyl phosphate => Pyridoxine phosphate. 3-Amino-2-oxopropyl phosphate + 1-Deoxy-D-xylulose 5-phosphate <=> Pyridoxine phosphate + Orthophosphate + 2 H2O (R05838, EC 2.6.99.2). Catalysed by pyridoxine 5-phosphate synthase: pdxJ (BG90_2667).
(7) Pyridoxine phosphate => Pyridoxal phosphate. Pyridoxine phosphate + Oxygen <=> Hydrogen peroxide + Pyridoxal phosphate (R00278, EC 1.4.3.5). Catalysed by pyridoxamine 5'-phosphate oxidase: pdxH (BG90_781).

Further reactions
O-Phospho-4-hydroxy-L-threonine => 4-Hydroxy-L-threonine. O-Phospho-4-hydroxy-L-threonine + H2O <=> 4-Hydroxy-L-threonine + Orthophosphate (R05086, EC 4.2.3.1). Catalysed by threonine synthase: thrC (BG90_3177).
Pyridoxal => Pyridoxal phosphate. ATP + Pyridoxal <=> ADP + Pyridoxal phosphate (R00174, EC 2.7.1.35). Catalysed by pyridoxine kinase: BG90_2695.
Pyridoxal phosphate => Pyridoxal. Pyridoxal phosphate + H2O <=> Pyridoxal + Orthophosphate (R00173, EC 3.1.3.74). Catalysed by sugar-phosphatase / pyridoxal phosphatase: BG90_1697.
Pyridoxine <=> Pyridoxal. Pyridoxine + Oxygen <=> Pyridoxal + Hydrogen peroxide (R01711, EC 1.4.3.5). Catalysed by pyridoxamine 5'-phosphate oxidase: pdxH.
Pyridoxine => Pyridoxine phosphate. ATP + Pyridoxine <=> ADP + Pyridoxine phosphate (R01909, EC 2.7.1.35). Catalysed by pyridoxine kinase: BG90_2695.
Pyridoxine phosphate => Pyridoxine. Pyridoxine + Orthophosphate <=> Pyridoxine phosphate + H2O (R01911, EC 3.1.3.74). Catalysed by sugar-phosphatase / pyridoxal phosphatase: BG90_1697.
Pyridoxamine phosphate => Pyridoxal phosphate. Pyridoxamine phosphate + H2O + Oxygen <=> Pyridoxal phosphate + Ammonia + Hydrogen peroxide (R00277, EC 1.4.3.5). Catalysed by pyridoxamine 5'-phosphate oxidase: pdxH.
Pyridoxamine <=> Pyridoxal. Pyridoxamine + H2O + Oxygen <=> Pyridoxal + Ammonia + Hydrogen peroxide (R01710, EC 1.4.3.5). Catalysed by pyridoxamine 5'-phosphate oxidase: pdxH.
Pyridoxamine => Pyridoxamine phosphate. ATP + Pyridoxamine <=> ADP + Pyridoxamine phosphate (R02493, EC 2.7.1.35). Catalysed by pyridoxine kinase: BG90_2695.

The pathway described above: Vitamin B6 metabolism - Burkholderia oklahomensis C6786
KEGG pathway boc00750
Class: Metabolism > Metabolism of cofactors and vitamins
